A KEGG organism pathway
Organism: Corynebacterium diphtheriae HC04 (Prokaryotes > Bacteria > Actinomycetota > Corynebacterium)
Projected from a reference pathway through KEGG orthologs, so not all of it need apply to this organism.

[Reactions]
- 1-Acyl-sn-glycerol 3-phosphate => Phosphatidate. Phosphatidate + CoA <=> 1-Acyl-sn-glycerol 3-phosphate + Acyl-CoA (R02241, EC 2.3.1.51). Catalysed by 1-acyl-sn-glycerol-3-phosphate acyltransferase: plsC (CDHC04_1530).
- 1,2-Diacyl-sn-glycerol => Triacylglycerol. Triacylglycerol + CoA <=> 1,2-Diacyl-sn-glycerol + Acyl-CoA (R02251, EC 2.3.1.20). Catalysed by diacylglycerol O-acyltransferase / trehalose O-mycolyltransferase / mycolyltransferase Ag85: cmtB (CDHC04_2110).
- sn-Glycerol 3-phosphate => Glycerol. sn-Glycerol 3-phosphate + H2O <=> Glycerol + Orthophosphate (R00841, EC 3.1.3.21). Catalysed by glycerol-1-phosphatase: CDHC04_1093.
- Glycerol => sn-Glycerol 3-phosphate. ATP + Glycerol <=> ADP + sn-Glycerol 3-phosphate (R00847, EC 2.7.1.30). Catalysed by glycerol kinase: glpK (CDHC04_2144).
- D-Glycerate => 2-Phospho-D-glycerate. D-Glycerate + ATP <=> 2-Phospho-D-glycerate + ADP (R08572, EC 2.7.1.165). Catalysed by glycerate 2-kinase: CDHC04_1461.

[Compounds on the reference map, across all species]
UDP-glucose; Acyl-CoA; sn-Glycerol 3-phosphate; D-Glucose 1-phosphate; Glycerone phosphate; Glycerol; Fatty acid; Acyl-[acyl-carrier protein]; Glycerone; 3-Phospho-D-glycerate; D-Glycerate; Phosphatidate; Triacylglycerol; D-Glyceraldehyde; 2-Phospho-D-glycerate; 1,2-Diacyl-sn-glycerol; 1-Acyl-sn-glycerol 3-phosphate; 3-Hydroxypropanal; 1-Acylglycerol; Acyl phosphate; Propane-1,3-diol; 1,2-Diacyl-3-beta-D-galactosyl-sn-glycerol; 3-D-Glucosyl-1,2-diacylglycerol; 2-Acyl-3-O-(beta-D-galactosyl)-sn-glycerol; 1,2-Diacyl-3-[3-(alpha-D-N-acetylneuraminyl)-beta-D-galactosyl]-sn-glycerol; 3-beta-D-Galactosyl-sn-glycerol; Digalactosyl-diacylglycerol; Acyl1-monogalactosyl-diacylglycerol; Diglucosyldiacylglycerol; Glycerophosphoglycoglycerolipid; Lipoteichoic acid; 1,2-Diacyl-3-alpha-D-glucosyl-sn-glycerol; alpha-Kojibiosyldiacylglycerol; UDP-6-sulfoquinovose; Sulfoquinovosyldiacylglycerol; Glycerophosphoglycoglycerolipid; Lipoteichoic acid; 1,2-Diacyl-3-O-[beta-D-galactosyl-(1->6)-beta-D-galactosyl]-sn-glycerol

This pathway is Glycerolipid metabolism - Corynebacterium diphtheriae HC04.
KEGG pathway cda00561
Class: Metabolism > Lipid metabolism

[Related pathways]
- Glycolysis / Gluconeogenesis; Fatty acid degradation; Glycerophospholipid metabolism
